# PRPP Biosynthesis (SMP0427543)

Organism: Rhizobium leguminosarum bv. viciae 3841
Category: Metabolite Pathway / Metabolic
Propagated by homology from SMP0000926

## Description
The biosynthesis of phosphoribosyl pyrophosphate begins as a product of the pentose phosphate and D-ribose 5-phosphate interaction. When catalyzed with a phosphopentomutase, the product is a ribose 1-phosphate. Ribose 1-phosphate can interact spontaneously with ATP resulting in a release of hydrogen ion, ADP and a ribose 1,5-biphosphate. Ribose 1,5-biphosphate is then phosphorylated through a ribose 1,5-bisphosphokinase resulting in the release of ADP and phosphoribosyl pyrophosphate. Phosphoribosyl pyrophosphate will then participate in the purine nucleotides de novo biosynthesis pathway. Alternatively pentose phosphate and D-ribose 5-phosphate's interaction can be phosphorylated through an ATP driven ribose-phosphate diphosphokinase resulting in a release of a hydrogen ion, an AMP and a phosphoribosyl pyrophosphate which will again participate in the purine nucleotides de novo biosynthesis pathway.